One subsystem of Lactobacillus satsumensis DSM 16230 = JCM 12392 (Tjmoutinho/Lactobacillus), a genome-scale metabolic model of Liquorilactobacillus satsumensis DSM 16230 = JCM 12392: 6 reactions and 1 gene.
The model file names no subsystems; reactions are grouped by the subsystem or pathway that their identifiers have in BiGG, VMH, KEGG or MetaCyc, so a group may be only a fragment of its pathway.

1. Hexanoyl-CoA:acetyl-CoA C-acyltransferase, EC 2.3.1.16
   Acetyl-CoA + Hexanoyl-CoA <=> CoA + 3-Oxooctanoyl-CoA  (cytosol)
   Genes: 1423801_._3_._peg_._229

2. Octanoyl-CoA:acetyl-CoA C-acyltransferase, EC 2.3.1.16
   Acetyl-CoA + Octanoyl-CoA <=> CoA + 3-Oxodecanoyl-CoA  (cytosol)
   Genes: 1423801_._3_._peg_._229

3. myristoyl-CoA:acetylCoA C-myristoyltransferase, EC 2.3.1.155, 2.3.1.16
   Acetyl-CoA + Myristoyl-CoA <=> CoA + 3-Oxopalmitoyl-CoA  (cytosol)
   Genes: 1423801_._3_._peg_._229

4. Decanoyl-CoA:acetyl-CoA C-acyltransferase, EC 2.3.1.16
   Acetyl-CoA + Decanoyl-CoA <=> CoA + 3-Oxododecanoyl-CoA  (cytosol)
   Genes: 1423801_._3_._peg_._229

5. butanoyl-CoA:acetyl-CoA C-butanoyltransferase, EC 2.3.1.16, 2.3.1.9
   Acetyl-CoA + Butyryl-CoA <=> CoA + 3-Oxohexanoyl-CoA  (cytosol)
   Genes: 1423801_._3_._peg_._229 or 1423801_._3_._peg_._229

6. Lauroyl-CoA:acetyl-CoA C-acyltransferase, EC 2.3.1.16
   Acetyl-CoA + Lauroyl-CoA <=> CoA + 3-Oxotetradecanoyl-CoA  (cytosol)
   Genes: 1423801_._3_._peg_._229

Subsystem: Fatty acid elongation